SRR9275158.asm1 (Gibbons-Lab/2021_microbiome_course_data): Glycolysis / Gluconeogenesis
Organism: an organism or community that the file does not name
29 reactions and 45 genes.
The model file names no subsystems; reactions are grouped by the subsystem or pathway that their identifiers have in BiGG, VMH, KEGG or MetaCyc, so a group may be only a fragment of its pathway.

- Ethanol + NADP+ <-> Acetaldehyde + H+ + NADPH in the cytosol. Alcohol dehydrogenase (ethanol, NADP) (EC 1.1.1.1, 1.1.1.184, 1.1.1.2, 1.1.1.21, 1.1.1.71), encoded by k141_173_13 or k141_69_73. KEGG R00746; MetaNetX MNXR95726.
- D-Glycerate 2-phosphate <-> H2O + Phosphoenolpyruvate in the cytosol. Enolase (EC 4.2.1.11), encoded by k141_6_30. Rhea 10164, 10165; KEGG R00658; MetaNetX MNXR97932.
- ADP + H+ + Phosphoenolpyruvate -> ATP + Pyruvate in the cytosol. Pyruvate kinase (EC 2.7.1.40), encoded by k141_131_43 or k141_50_13. Rhea 18157, 18158; KEGG R00200; MetaNetX MNXR103371.
- L-Lactate + NAD+ <-> H+ + NADH + Pyruvate in the cytosol. L-lactate dehydrogenase (EC 1.1.1.27), encoded by k141_137_89. Rhea 23444, 23445; KEGG R00703; MetaNetX MNXR101040.
- CoA + NAD+ + Pyruvate -> Acetyl-CoA + CO2 + NADH in the cytosol. Pyruvate dehydrogenase (EC 1.2.1.51, 1.2.4.1, 1.8.1.4, 2.3.1.12), encoded by k141_50_77 or (k141_118_16 and k141_50_77). Rhea 28042, 28043; KEGG R00209; MetaNetX MNXR102425.
- CoA + 2 Oxidized ferredoxin + Pyruvate -> Acetyl-CoA + CO2 + 2 Reduced ferredoxin + H+ in the cytosol. Pyruvate-ferredoxin oxidoreductase (EC 1.2.7.1, 1.2.7.11), encoded by k141_69_54 or (k141_176_81 and k141_176_82 and k141_176_84 and k141_69_54). KEGG R01196; MetaNetX MNXR103066.
- D-Glucose 1-phosphate + H2O -> D-Glucose + Phosphate in the cytosol. Glucose-1-phosphatase (EC 3.1.3.10), encoded by k141_132_57. Rhea 19933, 19934; KEGG R00304; MetaNetX MNXR99844.
- D-Glucose (glc__bD_c) <-> D-Glucose (glc__D_c) in the cytosol. Aldose 1-epimerase (glucose), encoded by k141_176_99. MetaNetX MNXR138465.
- Alpha D-glucose <-> D-Glucose in the cytosol. GalMr_2, encoded by k141_69_40.
- ATP + D-Glucose -> ADP + D-Glucose 6-phosphate + H+ in the cytosol. Hexokinase (D-glucose:ATP) (EC 2.7.1.1, 2.7.1.2), encoded by k141_108_18 or k141_70_53. Rhea 17825, 17826; KEGG R00299; MetaNetX MNXR100612.
- D-Glucose 6-phosphate <-> D-Fructose 6-phosphate in the cytosol. Glucose-6-phosphate isomerase (EC 5.3.1.9), encoded by k141_108_25. MetaNetX MNXR102535.
- D-Fructose 6-phosphate <-> Dihydroxyacetone + Glyceraldehyde 3-phosphate in the cytosol. Fructose 6-phosphate aldolase (EC 4.1.2), encoded by k141_135_23. Rhea 28002, 28003; MetaNetX MNXR99075.
- D-Fructose 1,6-bisphosphate <-> Dihydroxyacetone phosphate + Glyceraldehyde 3-phosphate in the cytosol. Fructose-bisphosphate aldolase (EC 4.1.2.13), encoded by k141_142_6 or k141_95_56. Rhea 14729, 14730; KEGG R01068; MetaNetX MNXR99459.
- Dihydroxyacetone phosphate <-> Glyceraldehyde 3-phosphate in the cytosol. Triose-phosphate isomerase (EC 5.3.1.1), encoded by k141_137_23 or k141_99_37. Rhea 18585, 18586; KEGG R01015; MetaNetX MNXR104918.
- Glyceraldehyde 3-phosphate + NAD+ + Phosphate <-> 3-Phospho-D-glyceroyl phosphate + H+ + NADH in the cytosol. Glyceraldehyde-3-phosphate dehydrogenase (EC 1.2.1.12, 1.2.1.59), encoded by k141_144_75. Rhea 10300, 10301; KEGG R01061; MetaNetX MNXR100040.
- 3-Phospho-D-glycerate + ATP <-> 3-Phospho-D-glyceroyl phosphate + ADP in the cytosol. Phosphoglycerate kinase (EC 2.7.2.3), encoded by k141_137_23. Rhea 14801, 14802; KEGG R01512; MetaNetX MNXR102538.
- Glyceraldehyde 3-phosphate + H2O + NADP+ -> 3-Phospho-D-glycerate + 2 H+ + NADPH in the cytosol. GD3P2, encoded by k141_144_57.
- D-Glycerate 2-phosphate <-> 3-Phospho-D-glycerate in the cytosol. Phosphoglycerate mutase (EC 5.4.2.1, 5.4.2.11, 5.4.2.12), encoded by k141_136_26 or k141_139_40 or k141_142_7 or k141_82_1 or k141_98_25. Rhea 15901, 15902; KEGG R01518; MetaNetX MNXR102547.
- Beta D glucose 6 phosphate <-> D-Fructose 6-phosphate in the cytosol. Glucose 6 phosphate isomerase (EC 5.3.1.9), encoded by k141_108_25. KEGG R03321; MetaNetX MNXR99910.
- ATP + D-Fructose 6-phosphate -> ADP + D-Fructose 1,6-bisphosphate + H+ in the cytosol. Phosphofructokinase (EC 2.7.1.11), encoded by k141_142_10 or k141_176_68 or k141_50_4 or k141_68_35 or (k141_142_10 and k141_68_35). Rhea 16109, 16110; MetaNetX MNXR102507.
- D-Fructose 1,6-bisphosphate + H2O -> D-Fructose 6-phosphate + Phosphate in the cytosol. Fructose-bisphosphatase (EC 3.1.3.11), encoded by k141_118_64 or k141_132_57 or k141_135_35 or k141_181_16. Rhea 11064, 11065; MetaNetX MNXR99465.
- Alpha-D-glucose 6 phosphate <-> D-Fructose 6-phosphate in the cytosol. Glucose-6-phosphateisomerase,glycosome, encoded by k141_108_25.
- Dihydrolipolprotein H2S2X + NAD+ -> H+ + Lipoylprotein S2X + NADH in the cytosol. Glycine-cleavage complex (EC 1.8.1.4), encoded by k141_50_77 or (k141_101_27 and k141_162_63 and k141_50_77). KEGG R03815; MetaNetX MNXR100069.
- ATP + D-Glucose 1-phosphate + H+ -> ADPglucose + Diphosphate in the cytosol. Glucose-1-phosphate adenylyltransferase (EC 2.7.7.27), encoded by k141_86_6. Rhea 12120, 12121; KEGG R00948; MetaNetX MNXR100243.
- ATP + Alpha D-glucose -> ADP + Alpha-D-glucose 6 phosphate + H+ in the cytosol. Glucokinase/hexokinase (glc-A), encoded by k141_108_18.
- D-Glucose 1-phosphate <-> Alpha-D-glucose 6 phosphate in the cytosol. Phosphoglucomutase (EC 5.4.2.2, 5.4.2.5), encoded by k141_69_38. Rhea 23536, 23537; KEGG R00959; MetaNetX MNXR102528.
- GTP + Oxaloacetate -> CO2 + GDP + Phosphoenolpyruvate in the cytosol. Phosphoenolpyruvate carboxykinase (GTP) (EC 4.1.1.32), encoded by k141_131_69. Rhea 10388, 10389; KEGG R00431; MetaNetX MNXR102487.
- Glycogen C6H10O5 -> Branching glycogen in the cytosol. 1,4-alpha-glucan branching enzyme (glycogen -> bglycogen) (EC 2.4.1.18), encoded by k141_135_38. MetaNetX MNXR100155.
- Branching glycogen -> Glycogen C6H10O5 in the cytosol. Glycogen debranching enzyme (bglycogen -> glycogen) (EC 2.4.1.18), encoded by k141_136_21 or k141_162_48. MetaNetX MNXR100155.